Methane metabolism in Petrotoga mobilis (strain DSM 10674 / SJ95)
Subsystem of Path2Models BMID000000141646, a genome-scale metabolic model of Petrotoga mobilis (strain DSM 10674 / SJ95). It holds 24 reactions and 51 genes.
The model assigns no subsystems; reactions are grouped by the KEGG pathway of their KEGG reaction, so a group may be only a fragment of its pathway. Arrows are two-way because the pipeline did not curate directions.

- D-fructofuranose 1,6-bisphosphate(4-) <-> D-glyceraldehyde 3-phosphate + glycerone phosphate in the intracellular. D-fructose-1,6-bisphosphate D-glyceraldehyde-3-phosphate-lyase (glycerone-phosphate-forming) (EC 4.1.2.13), encoded by Pmob_0646 or Pmob_1538 or MetaCyc_GH51_669_MONOMER.
- H(+) + D-fructofuranose 1,6-bisphosphate(4-) + ADP <-> ATP + beta-D-fructofuranose 6-phosphate(2-) in the intracellular. ATP:D-fructose-6-phosphate 1-phosphotransferase (EC 2.7.1.11), encoded by Pmob_0993 or Pmob_1767 or Pmob_1788 or Pmob_1916 or Pmob_0740 or Pmob_1538 or MetaCyc_GH51_1814_MONOMER or MetaCyc_GH51_1026_MONOMER or MetaCyc_GH51_1972_MONOMER.
- H2O + D-fructofuranose 1,6-bisphosphate(4-) <-> beta-D-fructofuranose 6-phosphate(2-) + phosphate in the intracellular. D-Fructose-1,6-bisphosphate 1-phosphohydrolase (EC 3.1.3.11), encoded by Pmob_0740 or Pmob_1538 or Pmob_0993 or Pmob_1767 or Pmob_1788 or Pmob_1916 or MetaCyc_GH51_765_MONOMER.
- CoA + acetyl phosphate(2-) <-> acetyl-CoA(4-) + phosphate in the intracellular. acetyl-CoA:phosphate acetyltransferase (EC 2.3.1.8), encoded by Pmob_0842 or MetaCyc_GH51_872_MONOMER.
- H(+) + CO(2) + reduced ferredoxin + acetyl-CoA(4-) <-> CoA + oxidized ferredoxin + pyruvate in the intracellular. pyruvate:ferredoxin 2-oxidoreductase (CoA-acetylating) (EC 1.2.7.-, 1.2.7.1), encoded by Pmob_0584 or Pmob_0585 or Pmob_0586 or Pmob_0587 or Pmob_0839 or MetaCyc_GH51_204_MONOMER or MetaCyc_GH51_469_MONOMER or MetaCyc_GH51_604_MONOMER or MetaCyc_GH51_605_MONOMER or MetaCyc_GH51_1515_MONOMER.
- CO(2) + reduced ferredoxin <-> oxidized ferredoxin + H2O + carbon monoxide(1+) in the intracellular. carbon-monoxide,water:ferredoxin oxidoreductase (EC 1.2.7.4), encoded by Pmob_1733 or Pmob_1735 or Pmob_1739.
- H(+) + acetyl-CoA(4-) + 5,6,7,8-tetrahydromethanopterin(3-) <-> CoA + 5-methyl-5,6,7,8-tetrahydromethanopterin + carbon monoxide(1+) in the intracellular. carbon monoxide dehydrogenase/acetyl-CoA synthase (CODH/ACS) (EC 1.2.7.4, 1.2.99.2, 2.1.1.245, 2.3.1.-, 2.3.1.169), encoded by Pmob_1733 or Pmob_1735 or Pmob_1739.
- H2O + pyruvate + ATP <-> 2 H(+) + AMP + phosphoenolpyruvate + phosphate in the intracellular. ATP:pyruvate,water phosphotransferase (EC 2.7.9.2), encoded by Pmob_1917 or MetaCyc_GH51_322_MONOMER.
- H2O + phosphoenolpyruvate <-> 2-phospho-D-glycerate in the intracellular. 2-phospho-D-glycerate hydro-lyase (phosphoenolpyruvate-forming) (EC 4.2.1.11), encoded by Pmob_1722 or MetaCyc_GH51_1769_MONOMER.
- 3-phospho-D-glycerate <-> 2-phospho-D-glycerate in the intracellular. 2-Phospho-D-glycerate 2,3-phosphomutase (EC 5.4.2.1, 5.4.2.4), encoded by Pmob_0045 or Pmob_0139 or MetaCyc_GH51_45_MONOMER or MetaCyc_GH51_139_MONOMER.
- H(+) + 2-phospho-D-glycerate + ADP <-> D-glycerate + ATP in the intracellular. ATP:(R)-glycerate 2-phosphotransferase (EC 2.7.1.165, 2.7.1.31), encoded by MetaCyc_GH51_550_MONOMER.
- H(+) + NADH(2-) + 3-hydroxypyruvate <-> D-glycerate + NAD(+) in the intracellular. D-Glycerate:NAD+ 2-oxidoreductase (EC 1.1.1.26, 1.1.1.29, 1.1.1.79, 1.1.1.81), encoded by Pmob_0534.
- H(+) + NADH(2-) + 3-phospho-hydroxypyruvate <-> 3-phospho-D-glycerate + NAD(+) in the intracellular. 3-Phospho-D-glycerate:NAD+ 2-oxidoreductase (EC 1.1.1.95), encoded by Pmob_0258.
- formate + NAD(+) <-> NADH(2-) + CO(2) in the intracellular. Formate:NAD+ oxidoreductase (EC 1.2.1.2), encoded by Pmob_0386 or MetaCyc_GH51_396_MONOMER.
- formate + NADP(+) <-> CO(2) + NADPH in the intracellular. formate:NADP+ oxidoreductase (EC 1.2.1.2, 1.2.1.43), encoded by Pmob_0386 or MetaCyc_GH51_396_MONOMER.
- H(+) + NADH(2-) + oxaloacetate <-> NAD(+) + (S)-malate in the intracellular. (S)-malate:NAD+ oxidoreductase (EC 1.1.1.299, 1.1.1.37, 1.1.1.38), encoded by MetaCyc_GH51_1960_MONOMER.
- CoA + ATP + (S)-malate <-> (S)-malyl-CoA + ADP + phosphate in the intracellular. (S)-Malate:CoA ligase (ADP-forming) (EC 6.2.1.9), no gene assigned.
- acetyl-CoA(4-) + glyoxylate <-> (S)-malyl-CoA in the intracellular. (3S)-3-carboxy-3-hydroxypropanoyl-CoA glyoxylate-lyase (acetyl-CoA-forming) (EC 4.1.3.24), no gene assigned.
- acetyl phosphate(2-) + ADP <-> acetate + ATP in the intracellular. ATP:acetate phosphotransferase (EC 2.7.2.1, 2.7.2.15), encoded by Pmob_0647 or Pmob_0732 or MetaCyc_GH51_670_MONOMER or MetaCyc_GH51_757_MONOMER.
- (2R)-2-O-phosphonato-3-sulfonatolactate(4-) + H2O <-> (R)-3-sulfolactate + phosphate in the intracellular. (R)-2-phospho-3-sulfolactate phosphohydrolase (EC 3.1.3.71), encoded by Pmob_0044 or MetaCyc_GH51_44_MONOMER.
- formaldehyde + glutathione <-> S-(hydroxymethyl)glutathione(1-) in the intracellular. S-(hydroxymethyl)glutathione synthase (EC 4.4.1.22), no gene assigned.
- (6R)-5,10-methylenetetrahydrofolate + H2O + glycine <-> L-serine + (6S)-5,6,7,8-tetrahydrofolate in the intracellular. 5,10-Methylenetetrahydrofolate:glycine hydroxymethyltransferase (EC 2.1.2.1), encoded by Pmob_1468 or Pmob_1912 or MetaCyc_GH51_1506_MONOMER.
- H2O + glycine + 5,10-methylenetetrahydromethanopterin(3-) <-> L-serine + 5,6,7,8-tetrahydromethanopterin(3-) in the intracellular. 5,10-methylenetetrahydromethanopterin:glycine hydroxymethyltransferase (EC 2.1.2.-, 2.1.2.1), encoded by Pmob_1468.
- L-serine + glyoxylate <-> glycine + 3-hydroxypyruvate in the intracellular. L-Serine:glyoxylate aminotransferase (EC 2.6.1.45), encoded by Pmob_1468 or MetaCyc_GH51_260_MONOMER.